Path2Models BMID000000140766: Starch and sucrose metabolism
Organism: Desulfovibrio desulfuricans (strain G20)
23 reactions and 31 genes.
The model assigns no subsystems; reactions are grouped by the KEGG pathway of their KEGG reaction, so a group may be only a fragment of its pathway. Arrows are two-way because the pipeline did not curate directions.

1. alpha-D-Glucose 6-phosphate ketol-isomerase, EC 5.3.1.9
   beta-D-fructofuranose 6-phosphate(2-) <=> alpha-D-glucose 6-phosphate(2-)  (intracellular)
   Genes: Dde_3597

2. alpha-D-Glucose 1-phosphate 1,6-phosphomutase, EC 5.4.2.10, 5.4.2.2, 5.4.2.5, 5.4.2.6, 5.4.2.8
   alpha-D-glucose 6-phosphate(2-) <=> alpha-D-glucose 1-phosphate(2-)  (intracellular)
   Genes: Dde_1695 or Dde_2945 or MetaCyc_GH1L_2617_MONOMER or MetaCyc_GH1L_1489_MONOMER

3. UTP:alpha-D-glucose-1-phosphate uridylyltransferase, EC 2.7.7.9
   H(+) + diphosphate(3-) + UDP-D-glucose(2-) <=> H(+) + UTP (3-) + alpha-D-glucose 1-phosphate(2-)  (intracellular)
   Genes: Dde_1315 or Dde_1518 or MetaCyc_GH1L_1134_MONOMER or MetaCyc_GH1L_1322_MONOMER

4. UDP-glucose glucophosphohydrolase, EC 3.6.1.45, 3.6.1.8, 3.6.1.9
   H2O + UDP-D-glucose(2-) <=> 2 H(+) + UMP(2-) + alpha-D-glucose 1-phosphate(2-)  (intracellular)
   Genes: Dde_2453

5. CTP:alpha-D-glucose-1-phosphate cytidylyltransferase, EC 2.7.7.33
   H(+) + diphosphate(3-) + CDP-D-glucose(2-) <=> H(+) + CTP(3-) + alpha-D-glucose 1-phosphate(2-)  (intracellular)
   Genes: Dde_3694 or MetaCyc_GH1L_3293_MONOMER

6. 1,4-alpha-D-Glucan:orthophosphate alpha-D-glucosyltransferase, EC 2.4.1.1
   linear maltodextrin + alpha-D-glucose 1-phosphate(2-) <=> starch + phosphate  (intracellular)
   Genes: Dde_1424 or Dde_3088

7. 1,4-alpha-D-Glucan:1,4-alpha-D-glucan 6-alpha-D-(1,4-alpha-D-glucano)-transferase, EC 2.4.1.18
   linear maltodextrin <=> starch  (intracellular)
   Genes: Dde_2285

8. 1,4-alpha-D-Glucan glucanohydrolase, EC 3.2.1.1
   starch <=> starch + H2O  (intracellular)
   Genes: Dde_2353

9. R09995
   alpha,alpha-trehalose <=> starch  (intracellular)
   Genes: Dde_0999

10. ATP:alpha-D-glucose-1-phosphate adenylyltransferase, EC 2.7.7.27
   H(+) + ATP + alpha-D-glucose 1-phosphate(2-) <=> diphosphate(3-) + ADP-D-glucose  (intracellular)

11. ADP-glucose:1,4-alpha-D-glucan 4-alpha-D-glucosyltransferase, EC 2.4.1.21
   linear maltodextrin + ADP <=> ADP-D-glucose + linear maltodextrin  (intracellular)
   Genes: Dde_2286

12. 1,4-alpha-D-Glucan:1,4-alpha-D-glucan 4-alpha-D-glycosyltransferase, EC 2.4.1.25
   maltose <=> D-glucopyranose + linear maltodextrin  (intracellular)
   Genes: Dde_0510

13. ATP:alpha-D-glucose 6-phosphotransferase, EC 2.7.1.1, 2.7.1.2
   H(+) + alpha-D-glucose 6-phosphate(2-) + ADP <=> ATP + alpha-D-glucose  (intracellular)
   Genes: Dde_1461

14. maltose glucohydrolase, EC 3.2.1.20
   maltose + H2O <=> 2 alpha-D-glucose  (intracellular)
   Genes: Dde_0510

15. alpha-D-Glucose 6-phosphate phosphohydrolase, EC 3.1.3.9
   H2O + alpha-D-glucose 6-phosphate(2-) <=> phosphate + alpha-D-glucose  (intracellular)
   Genes: Dde_1461

16. UDPglucose:D-glucose-6-phosphate 1-alpha-D-glucosyltransferase, EC 2.4.1.15
   H(+) + UDP + alpha,alpha-trehalose 6-phosphate(2-) <=> alpha-D-glucose 6-phosphate(2-) + UDP-D-glucose(2-)  (intracellular)
   Genes: Dde_2060 or MetaCyc_GH1L_1838_MONOMER

17. UDP-glucose:NAD+ 6-oxidoreductase, EC 1.1.1.22
   H2O + UDP-D-glucose(2-) + 2 NAD(+) <=> 3 H(+) + 2 NADH(2-) + UDP-alpha-D-glucuronate(3-)  (intracellular)
   Genes: Dde_2042 or MetaCyc_GH1L_1820_MONOMER or MetaCyc_GH1L_2845_MONOMER

18. UDP-glucuronate 4-epimerase, EC 5.1.3.6
   UDP-alpha-D-galacturonate <=> UDP-alpha-D-glucuronate(3-)  (intracellular)
   Genes: Dde_0033

19. UDP-D-glucuronate carboxy-lyase (UDP-D-xylose-forming), EC 4.1.1.35
   H(+) + UDP-alpha-D-glucuronate(3-) <=> CO(2) + UDP-alpha-D-xylose  (intracellular)
   Genes: MetaCyc_GH1L_2729_MONOMER

20. ATP:D-fructose 6-phosphotransferase, EC 2.7.1.1, 2.7.1.4
   H(+) + ADP + beta-D-fructofuranose 6-phosphate(2-) <=> beta-D-fructofuranose + ATP  (intracellular)
   Genes: Dde_2522

21. Trehalose-6-phosphate phosphohydrolase, EC 3.1.3.12
   H2O + alpha,alpha-trehalose 6-phosphate(2-) <=> alpha,alpha-trehalose + phosphate  (intracellular)
   Genes: Dde_2061 or MetaCyc_GH1L_1839_MONOMER

22. Maltose alpha-D-glucosylmutase, EC 5.4.99.16, 5.4.99.6
   alpha,alpha-trehalose <=> maltose  (intracellular)
   Genes: Dde_2353

23. beta-D-Glucose 1-phosphate 1,6-phosphomutase, EC 5.4.2.6
   beta-D-glucose 1-phosphate(2-) <=> beta-D-glucose 6-phosphate(2-)  (intracellular)
   Genes: MetaCyc_GH1L_2261_MONOMER